A KEGG organism pathway
Organism: Gavia stellata (red-throated loon) (Eukaryotes > Animals > Birds > other Neoaves)
Genes are placed on KEGG's reference pathway by orthology. The organism may not use every step.
Only part of this genome's gene assignments is listed here.

Reaction sequence 1:
(1) beta-D-Glucose 6-phosphate <=> D-Glucono-1,5-lactone 6-phosphate. beta-D-Glucose 6-phosphate + NADP+ <=> D-Glucono-1,5-lactone 6-phosphate + NADPH + H+ (R02736, EC 1.1.1.363, 1.1.1.49). Catalysed by hexose-6-phosphate dehydrogenase: H6PD (104254407).
(2) D-Glucono-1,5-lactone 6-phosphate <=> 6-Phospho-D-gluconate. D-Glucono-1,5-lactone 6-phosphate + H2O <=> 6-Phospho-D-gluconate (R02035, EC 3.1.1.31). Catalysed by hexose-6-phosphate dehydrogenase: H6PD.
(3) 6-Phospho-D-gluconate <=> D-Ribulose 5-phosphate. 6-Phospho-D-gluconate + NADP+ <=> D-Ribulose 5-phosphate + CO2 + NADPH + H+ (R01528, EC 1.1.1.44). Catalysed by 6-phosphogluconate dehydrogenase: PGD (104251095). Alternatively: 6-Phospho-D-gluconate + NAD+ <=> D-Ribulose 5-phosphate + CO2 + NADH + H+ (R10221, EC 1.1.1.343). Catalysed by 6-phosphogluconate dehydrogenase: PGD.
(4) D-Ribulose 5-phosphate <=> D-Xylulose 5-phosphate (R01529, EC 5.1.3.1). Catalysed by ribulose-phosphate 3-epimerase: RPE (104257669).
(5) From the product of step 3: D-Ribulose 5-phosphate <=> D-Ribose 5-phosphate. D-Ribose 5-phosphate <=> D-Ribulose 5-phosphate (R01056, EC 5.3.1.6). Catalysed by ribose 5-phosphate isomerase A: RPIA (104259504).
(6) D-Ribose 5-phosphate + D-Xylulose 5-phosphate <=> Sedoheptulose 7-phosphate + D-Glyceraldehyde 3-phosphate. Sedoheptulose 7-phosphate + D-Glyceraldehyde 3-phosphate <=> D-Ribose 5-phosphate + D-Xylulose 5-phosphate (R01641, EC 2.2.1.1). Catalysed by transketolase: TKT (104260368).
(7) Sedoheptulose 7-phosphate + D-Glyceraldehyde 3-phosphate <=> D-Erythrose 4-phosphate + D-Fructose 6-phosphate (R08575, EC 2.2.1.2). Catalysed by transaldolase: TALDO1 (104251558).
(8) D-Erythrose 4-phosphate + D-Xylulose 5-phosphate <=> D-Fructose 6-phosphate + D-Glyceraldehyde 3-phosphate. D-Fructose 6-phosphate + D-Glyceraldehyde 3-phosphate <=> D-Erythrose 4-phosphate + D-Xylulose 5-phosphate (R01067, EC 2.2.1.1). Catalysed by transketolase: TKT.
(9) D-Fructose 6-phosphate <=> alpha-D-Glucose 6-phosphate. alpha-D-Glucose 6-phosphate <=> D-Fructose 6-phosphate (R13199, EC 5.3.1.9). Catalysed by glucose-6-phosphate isomerase: GPI (104250903).
(10) alpha-D-Glucose 6-phosphate <=> beta-D-Glucose 6-phosphate (R02739, EC 5.3.1.9). Catalysed by glucose-6-phosphate isomerase: GPI.

Reaction sequence 2 (genes listed for only part of it):
(1) CO2 + D-Ribulose 1,5-bisphosphate <=> 3-Phospho-D-glycerate. Reaction R00024.
(2) 3-Phospho-D-glycerate <=> 3-Phospho-D-glyceroyl phosphate. ATP + 3-Phospho-D-glycerate <=> ADP + 3-Phospho-D-glyceroyl phosphate (R01512, EC 2.7.2.3). Catalysed by phosphoglycerate kinase: PGK1 (104254784).
(3) 3-Phospho-D-glyceroyl phosphate <=> D-Glyceraldehyde 3-phosphate. D-Glyceraldehyde 3-phosphate + Orthophosphate + NAD+ <=> 3-Phospho-D-glyceroyl phosphate + NADH + H+ (R01061, EC 1.2.1.12). Catalysed by glyceraldehyde 3-phosphate dehydrogenase (phosphorylating): GAPDH (104262965).
(4) D-Glyceraldehyde 3-phosphate <=> Glycerone phosphate (R01015, EC 5.3.1.1). Catalysed by triosephosphate isomerase (TIM): TPI1 (104252019).
(5) D-Glyceraldehyde 3-phosphate + Glycerone phosphate <=> D-Fructose 1,6-bisphosphate. D-Fructose 1,6-bisphosphate <=> Glycerone phosphate + D-Glyceraldehyde 3-phosphate (R01068, EC 4.1.2.13). Catalysed by fructose-bisphosphate aldolase, class I: ALDOB (104264800).
(6) D-Fructose 1,6-bisphosphate <=> D-Fructose 6-phosphate. D-Fructose 1,6-bisphosphate + H2O <=> D-Fructose 6-phosphate + Orthophosphate (R00762, EC 3.1.3.11). Catalysed by fructose-1,6-bisphosphatase I: 104253334, FBP2 (104265118).
(7) D-Fructose 6-phosphate + D-Glyceraldehyde 3-phosphate <=> D-Erythrose 4-phosphate + D-Xylulose 5-phosphate. Reaction R01067 (TKT), as in step 8 of reaction sequence 1.
(8) D-Erythrose 4-phosphate + Glycerone phosphate <=> Sedoheptulose 1,7-bisphosphate. Sedoheptulose 1,7-bisphosphate <=> Glycerone phosphate + D-Erythrose 4-phosphate (R01829, EC 4.1.2.13). Catalysed by fructose-bisphosphate aldolase, class I: ALDOB.
(9) From the product of step 7: D-Erythrose 4-phosphate + D-Fructose 6-phosphate <=> Sedoheptulose 7-phosphate + D-Glyceraldehyde 3-phosphate. Reaction R08575 (TALDO1), as in step 7 of reaction sequence 1.
(10) From the product of step 8: Sedoheptulose 1,7-bisphosphate <=> Sedoheptulose 7-phosphate. Reaction R01845.
(11) Sedoheptulose 7-phosphate + D-Glyceraldehyde 3-phosphate <=> D-Ribose 5-phosphate + D-Xylulose 5-phosphate. Reaction R01641 (TKT), as in step 6 of reaction sequence 1.
(12) D-Ribose 5-phosphate <=> D-Ribulose 5-phosphate. Reaction R01056 (RPIA), as in step 5 of reaction sequence 1.
(13) From the product of step 11: D-Xylulose 5-phosphate <=> D-Ribulose 5-phosphate. Reaction R01529 (RPE), as in step 4 of reaction sequence 1.
(14) D-Ribulose 5-phosphate <=> D-Ribulose 1,5-bisphosphate. Reaction R01523.

Further reactions:
  Acetyl-CoA <=> Malonyl-CoA. ATP + Acetyl-CoA + HCO3- <=> ADP + Orthophosphate + Malonyl-CoA (R00742, EC 6.4.1.2). Catalysed by acetyl-CoA carboxylase / biotin carboxylase 2: ACACB (104259302); acetyl-CoA carboxylase / biotin carboxylase 1: ACACA (104254663).
  3-Hydroxypropionyl-CoA <=> Propenoyl-CoA. 3-Hydroxypropionyl-CoA <=> Propenoyl-CoA + H2O (R03045, EC 4.2.1.17). Catalysed by enoyl-CoA hydratase / 3-hydroxyacyl-CoA dehydrogenase / 3,2-trans-enoyl-CoA isomerase: EHHADH (104256732); enoyl-CoA hydratase / long-chain 3-hydroxyacyl-CoA dehydrogenase: HADHA (104257198).
  Propanoyl-CoA <=> (S)-Methylmalonyl-CoA. ATP + Propanoyl-CoA + HCO3- <=> ADP + Orthophosphate + (S)-Methylmalonyl-CoA (R01859, EC 6.4.1.3). Catalysed by propionyl-CoA carboxylase alpha subunit: PCCA (104251255); propionyl-CoA carboxylase beta subunit: PCCB (104258496).
  (S)-Methylmalonyl-CoA <=> (R)-Methylmalonyl-CoA. (R)-Methylmalonyl-CoA <=> (S)-Methylmalonyl-CoA (R02765, EC 5.1.99.1). Catalysed by methylmalonyl-CoA/ethylmalonyl-CoA epimerase: MCEE (104258300).
  (R)-Methylmalonyl-CoA <=> Succinyl-CoA (R00833, EC 5.4.99.2). Catalysed by methylmalonyl-CoA mutase: MMUT (104255624).
  Succinate <=> Fumarate. Quinone + Succinate <=> Hydroquinone + Fumarate (R02164, EC 1.3.5.1). Catalysed by succinate dehydrogenase (ubiquinone) flavoprotein subunit: 104257646; succinate dehydrogenase (ubiquinone) iron-sulfur subunit: SDHB (104257550); succinate dehydrogenase (ubiquinone) cytochrome b560 subunit: SDHC (104261185); succinate dehydrogenase (ubiquinone) membrane anchor subunit: SDHD (104252139).
  Fumarate <=> (S)-Malate. (S)-Malate <=> Fumarate + H2O (R01082, EC 4.2.1.2). Catalysed by fumarate hydratase, class II: FH (104251687).
  Crotonoyl-CoA <=> (S)-3-Hydroxybutanoyl-CoA. (S)-3-Hydroxybutanoyl-CoA <=> Crotonoyl-CoA + H2O (R03026, EC 4.2.1.17). Catalysed by enoyl-CoA hydratase / 3-hydroxyacyl-CoA dehydrogenase / 3,2-trans-enoyl-CoA isomerase: EHHADH; enoyl-CoA hydratase / long-chain 3-hydroxyacyl-CoA dehydrogenase: HADHA.
  (S)-3-Hydroxybutanoyl-CoA <=> Acetoacetyl-CoA. (S)-3-Hydroxybutanoyl-CoA + NAD+ <=> Acetoacetyl-CoA + NADH + H+ (R01975, EC 1.1.1.35). Catalysed by 3-hydroxyacyl-CoA dehydrogenase: HADH (104254846); enoyl-CoA hydratase / 3-hydroxyacyl-CoA dehydrogenase / 3,2-trans-enoyl-CoA isomerase: EHHADH.
  Acetoacetyl-CoA <=> Acetyl-CoA. 2 Acetyl-CoA <=> CoA + Acetoacetyl-CoA (R00238, EC 2.3.1.9). Catalysed by acetyl-CoA C-acetyltransferase: ACAT2 (104251180), ACAT1 (104251835).
  Oxaloacetate <=> (S)-Malate. (S)-Malate + NAD+ <=> Oxaloacetate + NADH + H+ (R00342, EC 1.1.1.37). Catalysed by malate dehydrogenase: MDH1 (104255085); malate dehydrogenase: MDH2 (104257226).
  2-Oxoglutarate <=> Isocitrate. Isocitrate + NADP+ <=> 2-Oxoglutarate + CO2 + NADPH + H+ (R00267, EC 1.1.1.42). Catalysed by isocitrate dehydrogenase: IDH1 (104256880).
  Isocitrate <=> cis-Aconitate. Isocitrate <=> cis-Aconitate + H2O (R01900, EC 4.2.1.3). Catalysed by aconitate hydratase: ACO1 (104250781), ACO2 (104256477).
  cis-Aconitate <=> Citrate. Citrate <=> cis-Aconitate + H2O (R01325, EC 4.2.1.3). Catalysed by aconitate hydratase: ACO1, ACO2.
  Citrate <=> Acetyl-CoA. ATP + Citrate + CoA <=> ADP + Orthophosphate + Acetyl-CoA + Oxaloacetate (R00352, EC 2.3.3.8). Catalysed by ATP citrate (pro-S)-lyase: ACLY (104250957).
  (2S)-Ethylmalonyl-CoA <=> (2R)-Ethylmalonyl-CoA (R09979, EC 5.1.99.1). Catalysed by methylmalonyl-CoA/ethylmalonyl-CoA epimerase: MCEE.
  Isocitrate <=> Oxalosuccinate. Isocitrate + NADP+ <=> Oxalosuccinate + NADPH + H+ (R01899, EC 1.1.1.42). Catalysed by isocitrate dehydrogenase: IDH1.
  Oxalosuccinate <=> 2-Oxoglutarate. Oxalosuccinate <=> 2-Oxoglutarate + CO2 (R00268, EC 1.1.1.42). Catalysed by isocitrate dehydrogenase: IDH1.
  2-Oxoglutarate <=> L-Glutamate. L-Glutamate + NADP+ + H2O <=> 2-Oxoglutarate + Ammonia + NADPH + H+ (R00248, EC 1.4.1.3). Catalysed by glutamate dehydrogenase (NAD(P)+): GLUD1 (104255431), 104256697.
  L-2-Aminoadipate <=> 2-Oxoadipate. L-2-Aminoadipate + 2-Oxoglutarate <=> 2-Oxoadipate + L-Glutamate (R01939, EC 2.6.1.39). Catalysed by kynurenine/2-aminoadipate aminotransferase: AADAT (104254851).
  Glycine <=> L-Serine. 5,10-Methylenetetrahydrofolate + Glycine + H2O <=> Tetrahydrofolate + L-Serine (R00945, EC 2.1.2.1). Catalysed by glycine hydroxymethyltransferase: SHMT2 (104261367).
  Hydroxypyruvate <=> D-Glycerate. D-Glycerate + NAD+ <=> Hydroxypyruvate + NADH + H+ (R01388, EC 1.1.1.81). Catalysed by glyoxylate/hydroxypyruvate reductase: GRHPR (104258319).
  D-Glycerate <=> 2-Phospho-D-glycerate. D-Glycerate + ATP <=> 2-Phospho-D-glycerate + ADP (R08572, EC 2.7.1.165). Catalysed by glycerate 2-kinase: GLYCTK (104258811).
  2-Phospho-D-glycerate <=> Phosphoenolpyruvate. 2-Phospho-D-glycerate <=> Phosphoenolpyruvate + H2O (R00658, EC 4.2.1.11). Catalysed by enolase 1/2/3: ENO1 (104251800), ENO2 (104256400).
  5-Carboxy-2-pentenoyl-CoA <=> (3S)-3-Hydroxyadipyl-CoA. 5-Carboxy-2-pentenoyl-CoA + H2O <=> (3S)-3-Hydroxyadipyl-CoA (R06942, EC 4.2.1.17). Catalysed by enoyl-CoA hydratase / 3-hydroxyacyl-CoA dehydrogenase / 3,2-trans-enoyl-CoA isomerase: EHHADH; enoyl-CoA hydratase / long-chain 3-hydroxyacyl-CoA dehydrogenase: HADHA.
  (3S)-3-Hydroxyadipyl-CoA <=> 3-Oxoadipyl-CoA. (3S)-3-Hydroxyadipyl-CoA + NAD+ <=> 3-Oxoadipyl-CoA + NADH + H+ (R06941, EC 1.1.1.35). Catalysed by 3-hydroxyacyl-CoA dehydrogenase: HADH; enoyl-CoA hydratase / 3-hydroxyacyl-CoA dehydrogenase / 3,2-trans-enoyl-CoA isomerase: EHHADH.
  Oxaloacetate <=> L-Aspartate. L-Aspartate + 2-Oxoglutarate <=> Oxaloacetate + L-Glutamate (R00355, EC 2.6.1.1). Catalysed by aspartate aminotransferase, cytoplasmic: GOT1 (104258146); aspartate aminotransferase, mitochondrial: GOT2 (104256835).
  Pyruvate <=> L-Alanine. L-Alanine + 2-Oxoglutarate <=> Pyruvate + L-Glutamate (R00258, EC 2.6.1.2). Catalysed by alanine transaminase: GPT2 (104262090).
  Acetate <=> Acetyl-CoA. ATP + Acetate + CoA <=> AMP + Diphosphate + Acetyl-CoA (R00235, EC 6.2.1.1). Catalysed by acetyl-CoA synthetase: ACSS1 (104262024), 104263464, ACSS2 (104264404).
  Formate + Tetrahydrofolate <=> 10-Formyltetrahydrofolate. Tetrahydrofolate + Formate + ATP <=> ADP + Orthophosphate + 10-Formyltetrahydrofolate (R00943, EC 6.3.4.3). Catalysed by methylenetetrahydrofolate dehydrogenase (NADP+) / methenyltetrahydrofolate cyclohydrolase / formyltetrahydrofolate synthetase: MTHFD1 (104257396).
  10-Formyltetrahydrofolate <=> 5,10-Methenyltetrahydrofolate. 5,10-Methenyltetrahydrofolate + H2O <=> 10-Formyltetrahydrofolate + H+ (R01655, EC 3.5.4.9). Catalysed by methylenetetrahydrofolate dehydrogenase (NADP+) / methenyltetrahydrofolate cyclohydrolase / formyltetrahydrofolate synthetase: MTHFD1.
  5,10-Methenyltetrahydrofolate <=> 5,10-Methylenetetrahydrofolate. 5,10-Methylenetetrahydrofolate + NADP+ <=> 5,10-Methenyltetrahydrofolate + NADPH (R01220, EC 1.5.1.5). Catalysed by methylenetetrahydrofolate dehydrogenase (NADP+) / methenyltetrahydrofolate cyclohydrolase / formyltetrahydrofolate synthetase: MTHFD1.
  (2R)-3-Sulfolactate <=> 3-Sulfopyruvate. (2R)-3-Sulfolactate + NAD+ <=> 3-Sulfopyruvate + NADH + H+ (R07136, EC 1.1.1.37). Catalysed by malate dehydrogenase: MDH1; malate dehydrogenase: MDH2.
  3-Oxopropanoate <=> Acetyl-CoA. 3-Oxopropanoate + CoA + NAD+ <=> Acetyl-CoA + CO2 + NADH + H+ (R00705, EC 1.2.1.18, 1.2.1.27). Catalysed by malonate-semialdehyde dehydrogenase (acetylating) / methylmalonate-semialdehyde dehydrogenase: ALDH6A1 (104258765).
  3-Oxopropanoate <=> Acetyl-CoA. 3-Oxopropanoate + CoA + NADP+ <=> Acetyl-CoA + CO2 + NADPH + H+ (R00706, EC 1.2.1.18). Catalysed by malonate-semialdehyde dehydrogenase (acetylating) / methylmalonate-semialdehyde dehydrogenase: ALDH6A1.
  D-Fructose 6-phosphate <=> D-Fructose 1,6-bisphosphate. ATP + D-Fructose 6-phosphate <=> ADP + D-Fructose 1,6-bisphosphate (R00756, EC 2.7.1.11). Catalysed by 6-phosphofructokinase 1: PFKP (104264610).
  (S)-Malate <=> Pyruvate + CO2. (S)-Malate + NADP+ <=> Pyruvate + CO2 + NADPH + H+ (R00216, EC 1.1.1.40). Catalysed by malate dehydrogenase (oxaloacetate-decarboxylating)(NADP+): ME3 (104255861).
  Sulfate <=> Adenylyl sulfate. ATP + Sulfate <=> Diphosphate + Adenylyl sulfate (R00529, EC 2.7.7.4). Catalysed by 3'-phosphoadenosine 5'-phosphosulfate synthase: PAPSS2 (104253370), PAPSS1 (104262051).
  Adenylyl sulfate <=> 3'-Phosphoadenylyl sulfate. ATP + Adenylyl sulfate <=> ADP + 3'-Phosphoadenylyl sulfate (R00509, EC 2.7.1.25). Catalysed by 3'-phosphoadenosine 5'-phosphosulfate synthase: PAPSS2, PAPSS1.
  Acetaldehyde <=> Acetate. Acetaldehyde + NAD+ + H2O <=> Acetate + NADH + H+ (R00710, EC 1.2.1.3). Catalysed by aldehyde dehydrogenase (NAD+): ALDH2 (104262877); aldehyde dehydrogenase family 9 member A1: ALDH9A1 (104259204); aldehyde dehydrogenase family 7 member A1: ALDH7A1 (104251018).
  Glycolate <=> Glyoxylate. Glycolate + NADP+ <=> Glyoxylate + NADPH + H+ (R00465, EC 1.1.1.79). Catalysed by glyoxylate/hydroxypyruvate reductase: GRHPR.
  Glycolate <=> Glyoxylate. Glycolate + Oxygen <=> Glyoxylate + Hydrogen peroxide (R00475, EC 1.1.3.15). Catalysed by (S)-2-hydroxy-acid oxidase: HAO2 (104253865), HAO1 (104260422).
  Succinate <=> Succinyl-CoA. ITP + Succinate + CoA <=> IDP + Orthophosphate + Succinyl-CoA (R00727, EC 6.2.1.4). Catalysed by succinyl-CoA synthetase alpha subunit: SUCLG1 (104251714); succinyl-CoA synthetase beta subunit: SUCLA2 (104253398), SUCLG2 (104265020).
  Fumarate + Acetoacetate <=> 4-Fumarylacetoacetate. Acetoacetate + Fumarate <=> 4-Fumarylacetoacetate + H2O (R01364, EC 3.7.1.2). Catalysed by fumarylacetoacetase: FAH (104257702).
  Pyruvate <=> Phosphoenolpyruvate. ATP + Pyruvate <=> ADP + Phosphoenolpyruvate (R00200, EC 2.7.1.40). Catalysed by pyruvate kinase: PKM (104261237).
  Pyruvate <=> Acetyl-CoA. Pyruvate + CoA + NAD+ <=> Acetyl-CoA + CO2 + NADH + H+ (R00209, EC 1.2.1.104). Catalysed by pyruvate dehydrogenase E1 component subunit alpha: PDHA1 (104263001); pyruvate dehydrogenase E1 component subunit beta: PDHB (104251757); dihydrolipoyl dehydrogenase: DLD (104256010); pyruvate dehydrogenase E2 component (dihydrolipoyllysine-residue acetyltransferase): DLAT (104250927).
  Succinate semialdehyde <=> Succinate. Succinate semialdehyde + NAD+ + H2O <=> Succinate + NADH + H+ (R00713, EC 1.2.1.24). Catalysed by succinate-semialdehyde dehydrogenase: ALDH5A1 (104261161).
  Oxaloacetate <=> Phosphoenolpyruvate. GTP + Oxaloacetate <=> GDP + Phosphoenolpyruvate + CO2 (R00431, EC 4.1.1.32). Catalysed by phosphoenolpyruvate carboxykinase (GTP): PCK1 (104256731).
  Oxaloacetate <=> Phosphoenolpyruvate. ITP + Oxaloacetate <=> IDP + Phosphoenolpyruvate + CO2 (R00726, EC 4.1.1.32). Catalysed by phosphoenolpyruvate carboxykinase (GTP): PCK1.
  L-Glutamate <=> 2-Oxoglutarate. L-Glutamate + NAD+ + H2O <=> 2-Oxoglutarate + Ammonia + NADH + H+ (R00243, EC 1.4.1.3). Catalysed by glutamate dehydrogenase (NAD(P)+): GLUD1, 104256697.
  2-Oxoglutarate <=> Succinyl-CoA. 2-Oxoglutarate + CoA + NAD+ <=> Succinyl-CoA + CO2 + NADH + H+ (R08549, EC 1.2.1.105). Catalysed by 2-oxoglutarate dehydrogenase E1 component: OGDHL (104254908), OGDH (104263793); dihydrolipoyl dehydrogenase: DLD; 2-oxoglutarate dehydrogenase E2 component (dihydrolipoamide succinyltransferase): DLST (104262172).
  L-Glutamate <=> 4-Aminobutanoate. L-Glutamate <=> 4-Aminobutanoate + CO2 (R00261, EC 4.1.1.15). Catalysed by glutamate decarboxylase: GAD1 (104253677).
  4-Aminobutanoate <=> Succinate semialdehyde. 4-Aminobutanoate + 2-Oxoglutarate <=> Succinate semialdehyde + L-Glutamate (R01648, EC 2.6.1.19). Catalysed by 4-aminobutyrate aminotransferase / (S)-3-amino-2-methylpropionate transaminase: ABAT (104256681).
  L-Glutamate <=> L-Glutamyl-tRNA(Glu). tRNA(Glu) + L-Glutamate + ATP <=> L-Glutamyl-tRNA(Glu) + Diphosphate + AMP (R05578, EC 6.1.1.17). Catalysed by glutamyl-tRNA synthetase: EARS2 (104250699); bifunctional glutamyl/prolyl-tRNA synthetase: EPRS1 (104250678).
  5-Aminolevulinate <=> Porphobilinogen. 2 5-Aminolevulinate <=> Porphobilinogen + 2 H2O (R00036, EC 4.2.1.24). Catalysed by porphobilinogen synthase: ALAD (104254423).
  Porphobilinogen <=> Hydroxymethylbilane. 4 Porphobilinogen + H2O <=> Hydroxymethylbilane + 4 Ammonia (R00084, EC 2.5.1.61). Catalysed by hydroxymethylbilane synthase: HMBS (104251363).
  Isocitrate <=> 2-Oxoglutarate. Isocitrate + NAD+ <=> 2-Oxoglutarate + CO2 + NADH + H+ (R00709, EC 1.1.1.41). Catalysed by isocitrate dehydrogenase (NAD+): IDH3A (104251806), IDH3B (104260046).
  D-Ribose 5-phosphate <=> 5-Phospho-alpha-D-ribose 1-diphosphate. ATP + D-Ribose 5-phosphate <=> AMP + 5-Phospho-alpha-D-ribose 1-diphosphate (R01049, EC 2.7.6.1). Catalysed by ribose-phosphate pyrophosphokinase: PRPS2 (104262047).
  L-2-Aminoadipate 6-semialdehyde <=> L-2-Aminoadipate. L-2-Aminoadipate 6-semialdehyde + NAD+ + H2O <=> L-2-Aminoadipate + NADH + H+ (R03102, EC 1.2.1.31). Catalysed by aldehyde dehydrogenase family 7 member A1: ALDH7A1.
  L-2-Aminoadipate 6-semialdehyde <=> L-2-Aminoadipate. L-2-Aminoadipate 6-semialdehyde + NADP+ + H2O <=> L-2-Aminoadipate + NADPH + H+ (R03103, EC 1.2.1.31). Catalysed by aldehyde dehydrogenase family 7 member A1: ALDH7A1.
  L-Serine <=> 5,10-Methylenetetrahydromethanopterin. L-Serine + 5,6,7,8-Tetrahydromethanopterin <=> 5,10-Methylenetetrahydromethanopterin + Glycine + H2O (R09099, EC 2.1.2.1). Catalysed by glycine hydroxymethyltransferase: SHMT2.
  2-Phospho-D-glycerate <=> 3-Phospho-D-glycerate (R01518, EC 5.4.2.11). Catalysed by 2,3-bisphosphoglycerate-dependent phosphoglycerate mutase: PGAM1 (104253294); bisphosphoglycerate/phosphoglycerate mutase: BPGM (104252617).
  alpha-D-Glucose 6-phosphate <=> beta-D-Fructose 6-phosphate (R02740, EC 5.3.1.9). Catalysed by glucose-6-phosphate isomerase: GPI.
  Homogentisate <=> 4-Maleylacetoacetate. Homogentisate + Oxygen <=> 4-Maleylacetoacetate (R02519, EC 1.13.11.5). Catalysed by homogentisate 1,2-dioxygenase: HGD (104257352).
  4-Maleylacetoacetate <=> 4-Fumarylacetoacetate (R03181, EC 5.2.1.2). Catalysed by maleylacetoacetate isomerase: GSTZ1 (104258955).
  3-Fumarylpyruvate <=> Fumarate + Pyruvate. 3-Fumarylpyruvate + H2O <=> Fumarate + Pyruvate (R01085, EC 3.7.1.5). Catalysed by acylpyruvate hydrolase: FAHD1 (104262847).
  Gentisate aldehyde <=> 2,5-Dihydroxybenzoate. 2,5-Dihydroxybenzoate + Hydrogen peroxide <=> Gentisate aldehyde + Oxygen + H2O (R02657, EC 1.2.3.1). Catalysed by aldehyde oxidase: 104251026, 104251139.
  S-(Hydroxymethyl)glutathione <=> S-Formylglutathione. S-(Hydroxymethyl)glutathione + NAD+ <=> S-Formylglutathione + NADH + H+ (R06983, EC 1.1.1.284). Catalysed by S-(hydroxymethyl)glutathione dehydrogenase / alcohol dehydrogenase: ADH5 (104254530).
  S-Formylglutathione <=> Formate. S-Formylglutathione + H2O <=> Formate + Glutathione (R00527, EC 3.1.2.12). Catalysed by S-formylglutathione hydrolase: ESD (104253524).
  5-Methyltetrahydrofolate <=> 5,10-Methylenetetrahydrofolate. 5-Methyltetrahydrofolate + NADP+ <=> 5,10-Methylenetetrahydrofolate + NADPH + H+ (R01224, EC 1.5.1.53). Catalysed by methylenetetrahydrofolate reductase (NADPH): MTHFR (104251132).
  D-Gluconic acid <=> 6-Phospho-D-gluconate. ATP + D-Gluconic acid <=> ADP + 6-Phospho-D-gluconate (R01737, EC 2.7.1.12). Catalysed by gluconokinase: IDNK (104251641).
  Xanthine <=> Urate. Xanthine + NAD+ + H2O <=> Urate + NADH + H+ (R02103, EC 1.17.1.4). Catalysed by xanthine dehydrogenase/oxidase: XDH (104260521).
  Urate <=> 5-Hydroxyisourate. Urate + Oxygen + H2O <=> 5-Hydroxyisourate + Hydrogen peroxide (R02106, EC 1.7.3.3). Catalysed by urate oxidase: 104262264.
  Ammonia <=> L-Glutamine. ATP + L-Glutamate + Ammonia <=> ADP + Orthophosphate + L-Glutamine (R00253, EC 6.3.1.2). Catalysed by glutamine synthetase: GLUL (104261191), 104262736.
  1,3,7-Trimethyluric acid <=> 3,6,8-Trimethylallantoin. 1,3,7-Trimethyluric acid + Oxygen + 2 H2O <=> 3,6,8-Trimethylallantoin + CO2 + Hydrogen peroxide (R07981, EC 1.7.3.3). Catalysed by urate oxidase: 104262264.
  3'-Phosphoadenylyl sulfate <=> Adenylyl sulfate. 3'-Phosphoadenylyl sulfate + H2O <=> Adenylyl sulfate + Orthophosphate (R00508, EC 3.1.3.7). Catalysed by 3'(2'), 5'-bisphosphate nucleotidase: BPNT1 (104262703); Golgi-resident PAP phosphatase: BPNT2 (104252094).
  Hydrogen sulfide <=> S-Sulfanylglutathione. Hydrogen sulfide + Glutathione + Quinone <=> S-Sulfanylglutathione + Hydroquinone (R11929, EC 1.8.5.8). Catalysed by eukaryotic sulfide quinone oxidoreductase: SQOR (104250478).
  Methanethiol <=> Hydrogen sulfide. Methanethiol + Oxygen + H2O <=> Hydrogen sulfide + Formaldehyde + Hydrogen peroxide (R01851, EC 1.8.3.4). Catalysed by methanethiol oxidase: 104251339, 104256306, SELENBP1 (104258998).
  Thiosulfate <=> Sulfite. Thiosulfate + Cyanide ion <=> Sulfite + Thiocyanate (R01931, EC 2.8.1.1). Catalysed by thiosulfate/3-mercaptopyruvate sulfurtransferase: 104255195, MPST (104260060).
  Carbamoyl phosphate <=> Ammonia + CO2. 2 ATP + Ammonia + CO2 + H2O <=> 2 ADP + Orthophosphate + Carbamoyl phosphate (R00149, EC 6.3.4.16). Catalysed by carbamoyl-phosphate synthase (ammonia): CPS1 (104254124).
  D-Glucose 1-phosphate <=> UDP-glucose. UTP + D-Glucose 1-phosphate <=> Diphosphate + UDP-glucose (R00289, EC 2.7.7.9). Catalysed by UTP--glucose-1-phosphate uridylyltransferase: UGP2 (104251585).
  UDP-glucose <=> UDP-glucuronate. UDP-glucose + H2O + 2 NAD+ <=> UDP-glucuronate + 2 NADH + 2 H+ (R00286, EC 1.1.1.22). Catalysed by UDPglucose 6-dehydrogenase: UGDH (104250891).
  O-Phospho-L-serine <=> L-Serine. O-Phospho-L-serine + H2O <=> L-Serine + Orthophosphate (R00582, EC 3.1.3.3). Catalysed by phosphoserine phosphatase: PSPH (104252664).
  Ethanol <=> Acetaldehyde. Ethanol + NADP+ <=> Acetaldehyde + NADPH + H+ (R00746, EC 1.1.1.2). Catalysed by alcohol dehydrogenase (NADP+): AKR1A1 (104257466).
  Ethanol <=> Acetaldehyde. Ethanol + NAD+ <=> Acetaldehyde + NADH + H+ (R00754, EC 1.1.1.1). Catalysed by S-(hydroxymethyl)glutathione dehydrogenase / alcohol dehydrogenase: ADH5.
  D-Fructose 1-phosphate <=> Glycerone phosphate. D-Fructose 1-phosphate <=> Glycerone phosphate + D-Glyceraldehyde (R02568, EC 4.1.2.13). Catalysed by fructose-bisphosphate aldolase, class I: ALDOB.
  alpha-D-Glucose <=> beta-D-Glucose (R01602, EC 5.1.3.3). Catalysed by aldose 1-epimerase: GALM (104254738).
  D-Glucono-1,5-lactone <=> D-Gluconic acid. D-Glucono-1,5-lactone + H2O <=> D-Gluconic acid (R01519, EC 3.1.1.17). Catalysed by gluconolactonase: 104261211, 104261212.
  beta-D-Glucose <=> beta-D-Glucose 6-phosphate. ATP + beta-D-Glucose <=> ADP + beta-D-Glucose 6-phosphate (R01600, EC 2.7.1.1). Catalysed by hexokinase: HK1 (104255278), 104259983, HKDC1 (104260732).
  beta-D-Glucose <=> beta-D-Glucose 6-phosphate. beta-D-Glucose + ADP <=> beta-D-Glucose 6-phosphate + AMP (R09086, EC 2.7.1.147). Catalysed by ADP-dependent glucokinase: ADPGK (104260571).
  alpha-D-Glucose <=> alpha-D-Glucose 6-phosphate. ATP + alpha-D-Glucose <=> ADP + alpha-D-Glucose 6-phosphate (R01786, EC 2.7.1.1). Catalysed by hexokinase: HK1, 104259983, HKDC1.
  alpha-D-Glucose <=> alpha-D-Glucose 6-phosphate. alpha-D-Glucose + ADP <=> alpha-D-Glucose 6-phosphate + AMP (R09085, EC 2.7.1.147). Catalysed by ADP-dependent glucokinase: ADPGK.
  D-Glucose 1-phosphate <=> alpha-D-Glucose 6-phosphate (R00959, EC 5.4.2.2). Catalysed by phosphoglucomutase: PGM1 (104256316).
  Butanoyl-CoA <=> Crotonoyl-CoA. Butanoyl-CoA + FAD <=> FADH2 + Crotonoyl-CoA (R01175, EC 1.3.8.1). Catalysed by butyryl-CoA dehydrogenase: ACADS (104260978).
  Benzoyl phosphate <=> Benzoate. Benzoyl phosphate + H2O <=> Benzoate + Orthophosphate (R01421, EC 3.6.1.7). Catalysed by acylphosphatase: ACYP1 (104250752), ACYP2 (104254418).
  Pyridoxal <=> 4-Pyridoxate. Pyridoxal + Oxygen + H2O <=> 4-Pyridoxate + Hydrogen peroxide (R01709, EC 1.2.3.1). Catalysed by aldehyde oxidase: 104251026, 104251139.
  (S)-Lactate <=> Pyruvate. (S)-Lactate + NAD+ <=> Pyruvate + NADH + H+ (R00703, EC 1.1.1.27). Catalysed by L-lactate dehydrogenase: LDHA (104251798), LDHB (104252221).
  epsilon-Caprolactone <=> 6-Hydroxyhexanoic acid. epsilon-Caprolactone + H2O <=> 6-Hydroxyhexanoic acid (R03751, EC 3.1.1.17). Catalysed by gluconolactonase: 104261211, 104261212.
  6-Hydroxyhexanoic acid <=> Adipate semialdehyde. 6-Hydroxyhexanoic acid + NADP+ <=> Adipate semialdehyde + NADPH + H+ (R05231, EC 1.1.1.2). Catalysed by alcohol dehydrogenase (NADP+): AKR1A1.
  3-Hydroxy-3-(4-methylpent-3-en-1-yl)glutaryl-CoA <=> 7-Methyl-3-oxo-6-octenoyl-CoA. 3-Hydroxy-3-(4-methylpent-3-en-1-yl)glutaryl-CoA <=> 7-Methyl-3-oxo-6-octenoyl-CoA + Acetate (R08090, EC 4.1.3.4). Catalysed by hydroxymethylglutaryl-CoA lyase: HMGCL (104250720), HMGCLL1 (104253525).
  3-Hydroxy-5-methylhex-4-enoyl-CoA <=> 5-Methyl-3-oxo-4-hexenoyl-CoA. 3-Hydroxy-5-methylhex-4-enoyl-CoA + NAD+ <=> 5-Methyl-3-oxo-4-hexenoyl-CoA + NADH + H+ (R08094, EC 1.1.1.35). Catalysed by 3-hydroxyacyl-CoA dehydrogenase: HADH.
  O-Phospho-L-serine <=> 3-Phosphonooxypyruvate. O-Phospho-L-serine + 2-Oxoglutarate <=> 3-Phosphonooxypyruvate + L-Glutamate (R04173, EC 2.6.1.52). Catalysed by phosphoserine aminotransferase: PSAT1 (104252109).
  Chloroacetaldehyde <=> Chloroacetic acid. Chloroacetaldehyde + NAD+ + H2O <=> Chloroacetic acid + NADH + H+ (R05286, EC 1.2.1.3). Catalysed by aldehyde dehydrogenase (NAD+): ALDH2.
  trans-3-Chloro-2-propene-1-ol <=> trans-3-Chloroallyl aldehyde. trans-3-Chloro-2-propene-1-ol + NAD+ <=> trans-3-Chloroallyl aldehyde + NADH + H+ (R05233, EC 1.1.1.1). Catalysed by S-(hydroxymethyl)glutathione dehydrogenase / alcohol dehydrogenase: ADH5.
  trans-3-Chloroallyl aldehyde <=> trans-3-Chloroacrylic acid. trans-3-Chloroallyl aldehyde + H2O <=> trans-3-Chloroacrylic acid + 2 H+ (R05237, EC 1.2.1.3). Catalysed by aldehyde dehydrogenase (NAD+): ALDH2.
  cis-3-Chloro-2-propene-1-ol <=> cis-3-Chloroallyl aldehyde. cis-3-Chloro-2-propene-1-ol + NAD+ <=> cis-3-Chloroallyl aldehyde + NADH + H+ (R05234, EC 1.1.1.1). Catalysed by S-(hydroxymethyl)glutathione dehydrogenase / alcohol dehydrogenase: ADH5.
  cis-3-Chloroallyl aldehyde <=> cis-3-Chloroacrylic acid. cis-3-Chloroallyl aldehyde + H2O <=> cis-3-Chloroacrylic acid + 2 H+ (R05238, EC 1.2.1.3). Catalysed by aldehyde dehydrogenase (NAD+): ALDH2.
  1-Hydroxymethylnaphthalene <=> 1-Naphthaldehyde. 1-Hydroxymethylnaphthalene + NAD+ <=> 1-Naphthaldehyde + NADH + H+ (R06917, EC 1.1.1.1). Catalysed by S-(hydroxymethyl)glutathione dehydrogenase / alcohol dehydrogenase: ADH5.
  (2-Naphthyl)methanol <=> 2-Naphthaldehyde. (2-Naphthyl)methanol + NAD+ <=> 2-Naphthaldehyde + NADH + H+ (R06927, EC 1.1.1.1). Catalysed by S-(hydroxymethyl)glutathione dehydrogenase / alcohol dehydrogenase: ADH5.
  2,4-Diamino-6-nitrotoluene <=> 4-Acetamido-2-amino-6-nitrotoluene. 2,4-Diamino-6-nitrotoluene + Acetyl-CoA <=> 4-Acetamido-2-amino-6-nitrotoluene + CoA (R08036, EC 2.3.1.5). Catalysed by arylamine N-acetyltransferase: 104254174, 104254175, 104254176.

Other genes on the map:
  AMACR (104263785): alpha-methylacyl-CoA racemase [K01796; EC 5.1.99.4]
  PDHX (104254046): dihydrolipoamide dehydrogenase-binding protein of pyruvate dehydrogenase complex [K13997]

Name of this pathway: Microbial metabolism in diverse environments - Gavia stellata (red-throated loon)
KEGG pathway gste01120
Class: Pathway map

Modules complete in this genome:
  Pentose phosphate pathway (Pentose phosphate cycle) (M00004)
  Pentose phosphate pathway, oxidative phase, glucose-6P => ribulose-5P (M00006)
  Pentose phosphate pathway, non-oxidative phase, fructose-6P => ribose-5P (M00007)
